TBhypo2152_SEED_model (celawson87/reverseEcology): Pantothenate and CoA biosynthesis
Organism: an organism or community that the file does not name
10 reactions and 9 genes.
The model file names no subsystems; reactions are grouped by the subsystem or pathway that their identifiers have in BiGG, VMH, KEGG or MetaCyc, so a group may be only a fragment of its pathway.

1. ATP:pantothenate 4'-phosphotransferase (rxn12510_c0), EC 2.7.1.33
   ATP + PAN <=> 4-phosphopantothenate + ADP  (cytosol_0)
   Genes: kb|g.261680.CDS.279 or kb|g.261680.CDS.817

2. phosphopantothenate-cysteine ligase (rxn09177_c0), EC 6.3.2.5
   L-Cysteine + 4-phosphopantothenate + CTP => PPi + (R)-4'-Phosphopantothenoyl-L-cysteine + CMP  (cytosol_0)
   Genes: kb|g.261680.CDS.537

3. N-[(R)-4'-Phosphopantothenoyl]-L-cysteine carboxy-lyase (rxn02341_c0), EC 4.1.1.36
   H+ + (R)-4'-Phosphopantothenoyl-L-cysteine => CO2 + Phosphopantetheine  (cytosol_0)
   Genes: kb|g.261680.CDS.537 and kb|g.261680.CDS.537

4. ATP:pantetheine-4'-phosphate adenylyltransferase (rxn02175_c0), EC 2.7.7.3
   ATP + Phosphopantetheine <=> Dephospho-CoA + PPi  (cytosol_0)
   Genes: kb|g.261680.CDS.762

5. ATP:dephospho-CoA 3'-phosphotransferase (rxn00100_c0), EC 2.7.1.24
   Dephospho-CoA + ATP => CoA + ADP  (cytosol_0)
   Genes: kb|g.261680.CDS.106

6. 4 Phosphopantothenate L cysteine ligase (rxn12512_c0), EC 6.3.2.5
   ATP + L-Cysteine + 4-phosphopantothenate => AMP + PPi + (R)-4'-Phosphopantothenoyl-L-cysteine  (cytosol_0)
   Genes: kb|g.261680.CDS.537

7. 2,3-Dihydroxy-3-methylbutanoate:NADP+ oxidoreductase (isomerizing) (rxn02186_c0), EC 1.1.1.86
   H+ + ALCTT + NADPH <=> NADP + 2,3-Dihydroxy-isovalerate  (cytosol_0)
   Genes: kb|g.261680.CDS.458 or kb|g.261680.CDS.459

8. 2,3-Dihydroxy-3-methylbutanoate hydro-lyase (rxn00898_c0), EC 4.2.1.9
   2,3-Dihydroxy-isovalerate => 3-Methyl-2-oxobutanoate + H2O  (cytosol_0)
   Genes: kb|g.261680.CDS.512

9. 5,10-Methylenetetrahydrofolate:3-methyl-2-oxobutanoate (rxn00912_c0), EC 2.1.2.11
   3-Methyl-2-oxobutanoate + H2O + 5-10-Methylenetetrahydrofolate <=> 2-Dehydropantoate + Tetrahydrofolate  (cytosol_0)
   Genes: kb|g.261680.CDS.56

10. Pantoate NADP 2 oxidoreductase (rxn01790_c0), EC 1.1.1.169
   NADP + Pantoate <=> H+ + 2-Dehydropantoate + NADPH  (cytosol_0)
   Genes: kb|g.261680.CDS.458 or kb|g.261680.CDS.459

Genes: kb|g.261680.CDS.106, kb|g.261680.CDS.537, kb|g.261680.CDS.512, kb|g.261680.CDS.279, kb|g.261680.CDS.817, kb|g.261680.CDS.458, kb|g.261680.CDS.459, kb|g.261680.CDS.56, kb|g.261680.CDS.762